Cardiolipin Biosynthesis CL(15:0/a-15:0/a-21:0/a-21:0) (SMP0300516)

Organism: Mus musculus
Category: Metabolite Pathway / Metabolic

Description
Cardiolipin (CL) is an important component of the inner mitochondrial membrane where it constitutes about 20% of the total lipid composition. It is essential for the optimal function of numerous enzymes that are involved in mitochondrial energy metabolism (Wikipedia). Cardiolipin biosynthesis occurs mainly in the mitochondria, but there also exists an alternative synthesis route for CDP-diacylglycerol that takes place in the endoplasmic reticulum. This second route may supplement this pathway. All membrane-localized enzymes are coloured dark green in the image. First, dihydroxyacetone phosphate (or glycerone phosphate) from glycolysis is used by the cytosolic enzyme glycerol-3-phosphate dehydrogenase [NAD(+)] to synthesize sn-glycerol 3-phosphate. Second, the mitochondrial outer membrane enzyme glycerol-3-phosphate acyltransferase esterifies an acyl-group to the sn-1 position of sn-glycerol 3-phosphate to form 1-acyl-sn-glycerol 3-phosphate (lysophosphatidic acid or LPA). Third, the enzyme 1-acyl-sn-glycerol-3-phosphate acyltransferase converts LPA into phosphatidic acid (PA or 1,2-diacyl-sn-glycerol 3-phosphate) by esterifying an acyl-group to the sn-2 position of the glycerol backbone. PA is then transferred to the inner mitochondrial membrane to continue cardiolipin synthesis. Fourth, magnesium-dependent phosphatidate cytidylyltransferase catalyzes the conversion of PA into CDP-diacylglycerol. Fifth, CDP-diacylglycerol--glycerol-3-phosphate 3-phosphatidyltransferase synthesizes phosphatidylglycerophosphate (PGP). Sixth, phosphatidylglycerophosphatase and protein-tyrosine phosphatase dephosphorylates PGP to form phosphatidylglycerol (PG). Last, cardiolipin synthase catalyzes the synthesis of cardiolipin by transferring a phosphatidyl group from a second CDP-diacylglycerol to PG. It requires a divalent metal cation cofactor.

Reactions among these elements
1. Dihydroxyacetone phosphate + NADH => Glycerol 3-phosphate + NAD; catalyst: Glycerol-3-phosphate dehydrogenase [NAD(+)], cytoplasmic (Gpd1)
2. CDP-DG(15:0/15:0) + Glycerol 3-phosphate => PGP(15:0/15:0) + Cytidine monophosphate; catalyst: CDP-diacylglycerol--glycerol-3-phosphate 3-phosphatidyltransferase, mitochondrial

Proteins
Glycerol-3-phosphate dehydrogenase [NAD(+)], cytoplasmic (Gpd1, P13707); Glycerol-3-phosphate dehydrogenase [NAD(+)], cytoplasmic (Gpd1, Q5DTS5); 1-Acyl-sn-glycerol-3-phosphate acyltransferase epsilon (Agpat5, Q9D1E8); 1-acyl-sn-glycerol-3-phosphate acyltransferase epsilon (Agpat5, Q8CGN6); Phosphatidate cytidylyltransferase 2 (Cds2, Q99L43); Phosphatidate cytidylyltransferase 2 (Cds2, Q6NSU1); CDP-diacylglycerol--glycerol-3-phosphate 3-phosphatidyltransferase, mitochondrial (Pgs1, Q8BHF7); CDP-diacylglycerol--glycerol-3-phosphate 3-phosphatidyltransferase, mitochondrial (Pgs1, Q8R4R7); Phosphatidylglycerophosphatase and protein-tyrosine phosphatase 1 (Ptpmt1, Q66GT5); Phosphatidylglycerophosphatase and protein-tyrosine phosphatase 1 (Ptpmt1, Q9D622); Glycerol-3-phosphate acyltransferase; Cardiolipin synthase

Genes in the diagram
Gpam, Crls1

Metabolites
CDP-DG(15:0/15:0); Coenzyme A; Cytidine monophosphate; Cytidine triphosphate; Dihydroxyacetone phosphate; Glycerol 3-phosphate; Hydrogen Ion; LysoPA(15:0/0:0); NAD; NADH; Oleoyl-CoA; PA(15:0/15:0); PG(16:0/16:0); PGP(15:0/15:0); Phosphate; Pyrophosphate; Tetradecanoyl-CoA ; Water

References
PMID 3027100, PMID 3755721, PMID 3015943, PMID 1721057, PMID 16682971, PMID 16141072